Starch and sucrose metabolism in an organism or community that the file does not name
Subsystem of GCF_964251825.1 (pascalaldo/bigg_models_data), a genome-scale metabolic model of an organism or community that the file does not name. It holds 9 reactions and 11 genes.
The model file names no subsystems; reactions are grouped by the subsystem or pathway that their identifiers have in BiGG, VMH, KEGG or MetaCyc, so a group may be only a fragment of its pathway.

1. 6PHBG_2
   Cellobiose 6 phosphate C12H21O14P + H2O => D-Glucose 6-phosphate + D-Glucose + 2 H+  (cytosol)
   Genes: CLOINNGCF_964251825_05340 or CLOINNGCF_964251825_09995 or CLOINNGCF_964251825_10785 or CLOINNGCF_964251825_12650

2. Beta-fructofuranosidase (FFSD1r)
   H2O + Alpha,alpha'-Trehalose 6-phosphate <=> D-Fructose + D-Glucose 6-phosphate  (cytosol)
   Genes: CLOINNGCF_964251825_04680
   MetaNetX MNXR99591

3. Maltose 6  phosphate glucosidase (MAL6PG), EC 3.2.1.122
   H2O + Maltose 6'-phosphate <=> D-Glucose 6-phosphate + D-Glucose  (cytosol)
   Genes: CLOINNGCF_964251825_04680 or CLOINNGCF_964251825_12650
   Rhea 20421, 20422; KEGG R00838, R06115; MetaNetX MNXR101336

4. Beta-glucosidase (BGLA), EC 3.2.1.21, 3.2.1.74
   Cellobiose + H2O <=> 2 D-Glucose  (cytosol)
   Genes: CLOINNGCF_964251825_04315
   KEGG R00306, R06104; MetaNetX MNXR96241

5. Beta-glucoside kinase (BGLK)
   ATP + Cellobiose + H2O => ADP + D-Glucose 6-phosphate + D-Glucose + H+  (cytosol)
   Genes: CLOINNGCF_964251825_16765
   MetaNetX MNXR96243

6. FFSD_2
   H2O + Sucrose 6-phosphate => Beta-D-fructose + D-Glucose 6-phosphate  (cytosol)
   Genes: CLOINNGCF_964251825_17315

7. Alpha glucosidase (MALT), EC 3.2.1.20
   H2O + Maltose => 2 D-Glucose  (cytosol)
   Genes: CLOINNGCF_964251825_10990
   KEGG R00028; MetaNetX MNXR101350

8. MNXR86162 (PEPA)
   Maltose + Phosphate => H2O + Maltose 6'-phosphate  (cytosol)
   Genes: CLOINNGCF_964251825_10985

9. PGMT_2
   Beta D Glucose 1 phosphate => D-Glucose 6-phosphate  (cytosol)
   Genes: CLOINNGCF_964251825_19850